One subsystem of AGORA2 Erysipelotrichaceae nov ERR2230080, a genome-scale metabolic model of Erysipelotrichaceae nov ERR2230080, version 2.01: 10 reactions and 8 genes.

1. NAD Kinase, EC 2.7.1.23
   ATP + Nicotinamide adenine dinucleotide → ADP + proton + Nicotinamide adenine dinucleotide phosphate  (cytosol)
   Genes: ERR2230080.contigs.RAST.CDS.242
   Rhea 18632; KEGG R00104; MetaNetX MNXR101882

2. NAD kinase (dTTP), EC 2.7.1.23
   dTTP + Nicotinamide adenine dinucleotide → dTDP + proton + Nicotinamide adenine dinucleotide phosphate  (cytosol)
   Genes: ERR2230080.contigs.RAST.CDS.242
   MetaNetX MNXR94325

3. Purine-Nucleoside Phosphorylase, EC 2.4.2.-, 2.4.2.1
   hydrogenphosphate + N-Ribosylnicotinamide ⇌ proton + Nicotinamide + alpha-D-Ribose 1-phosphate  (cytosol)
   Genes: ERR2230080.contigs.RAST.CDS.1088 or ERR2230080.contigs.RAST.CDS.803 or ERR2230080.contigs.RAST.CDS.675
   KEGG R02294; MetaNetX MNXR103048

4. nicotinamidase, EC 3.5.1.19
   Water + Nicotinamide → Nicotinate + Ammonium  (cytosol)
   Genes: ERR2230080.contigs.RAST.CDS.1325
   MetaNetX MNXR83458

5. NAPRTase, EC 2.4.2.11
   proton + Nicotinate + 5-Phospho-alpha-D-ribose 1-diphosphate → Nicotinate D-ribonucleotide + Diphosphate  (cytosol)
   Genes: ERR2230080.contigs.RAST.CDS.1324
   MetaNetX MNXR101910

6. Nicotinate-Nucleotide Adenylyltransferase, EC 2.7.7.1, 2.7.7.18
   ATP + proton + Nicotinate D-ribonucleotide → Deamino-NAD+ + Diphosphate  (cytosol)
   Genes: ERR2230080.contigs.RAST.CDS.2284
   Rhea 22863; KEGG R03005; MetaNetX MNXR101978

7. NAD synthase (nh3), EC 6.3.1.5, 6.3.5.1
   ATP + Deamino-NAD+ + Ammonium → AMP + proton + Nicotinamide adenine dinucleotide + Diphosphate  (cytosol)
   Genes: ERR2230080.contigs.RAST.CDS.592
   Rhea 21191; KEGG R00189; MetaNetX MNXR101897

8. NAD Synthase (Glutamine-Hydrolysing), EC 6.3.5.1
   ATP + Deamino-NAD+ + L-glutamine + Water → AMP + L-glutamate + proton + Nicotinamide adenine dinucleotide + Diphosphate  (cytosol)
   Genes: ERR2230080.contigs.RAST.CDS.592
   Rhea 24387; KEGG R00257; MetaNetX MNXR97678

9. Nicotinate-nucleotide dimethylbenzimidazole phosphoribosyltransferase, EC 2.4.2.21
   5,6-Dimethylbenzimidazole + Nicotinate D-ribonucleotide → N1-(5-Phospho-alpha-D-ribosyl)-5,6-dimethylbenzimidazole + proton + Nicotinate  (cytosol)
   MetaNetX MNXR3837

10. nucleotide phosphatase, EC 2.4.2.1
   proton + Nicotinate + alpha-D-Ribose 1-phosphate ⇌ Nicotinate D-ribonucleoside + hydrogenphosphate  (cytosol)
   Genes: ERR2230080.contigs.RAST.CDS.675 or ERR2230080.contigs.RAST.CDS.1088 or ERR2230080.contigs.RAST.CDS.803
   MetaNetX MNXR3856

Subsystem: NAD metabolism